Path2Models BMID000000141602: Caprolactam degradation
Organism: Chloroflexus aggregans (strain MD-66 / DSM 9485)
2 reactions and 2 genes.
The model assigns no subsystems; reactions are grouped by the KEGG pathway of their KEGG reaction, so a group may be only a fragment of its pathway. Arrows are two-way because the pipeline did not curate directions.

reaction | equation | compartment | EC | gene rule | PMID
(3S)-3-hydroxyacyl-CoA hydro-lyase | H2O + 2,3-didehydroadipoyl-CoA ⇌ 3-hydroxyadipyl-CoA | intracellular | 4.2.1.17 | Cagg_1174 | -
(S)-3-hydroxyacyl-CoA:NAD+ oxidoreductase | H(+) + NADH(2-) + 3-oxoadipyl-CoA(5-) ⇌ 3-hydroxyadipyl-CoA + NAD(+) | intracellular | 1.1.1.157, 1.1.1.35 | MetaCyc_GHS8_349_MONOMER | -

Genes: Cagg_1174, MetaCyc_GHS8_349_MONOMER